Valine, leucine and isoleucine degradation in an organism or community that the file does not name
Subsystem of SRR9274579.asm1 (Gibbons-Lab/2021_microbiome_course_data), a genome-scale metabolic model of an organism or community that the file does not name. It holds 5 reactions and 7 genes.
The model file names no subsystems; reactions are grouped by the subsystem or pathway that their identifiers have in BiGG, VMH, KEGG or MetaCyc, so a group may be only a fragment of its pathway.

- 3-Methylbut-2-enoyl-CoA + ATP + Bicarbonate -> 3-Methylglutaconyl-CoA + ADP + H+ + Phosphate in the cytosol. Methylcrotonoyl-CoA carboxylase (EC 6.4.1.4), encoded by (k141_290_1 and k141_558_144) or (k141_558_144 and k141_558_145).
- 3-Methylglutaconyl-CoA + H2O <-> Hydroxymethylglutaryl CoA in the cytosol. Methylglutaconyl-CoA hydratase (EC 4.2.1.18), no gene assigned.
- 4-Methyl-2-oxopentanoate + CoA + NAD+ <-> CO2 + Isovaleryl-CoA + NADH in the cytosol. 2-oxoisovalerate dehydrogenase (acylating; 4-methyl-2-oxopentaoate) (EC 1.2.1.25), encoded by k141_5_16 or (k141_1188_90 and k141_5_16) or (k141_558_25 and k141_5_16) or (k141_1188_90 and k141_5_16 and k141_5_17).
- 3-Methyl-2-oxobutanoate + CoA + NAD+ -> CO2 + Isobutyryl-CoA + NADH in the cytosol. 2-oxoisovalerate dehydrogenase (acylating; 3-methyl-2-oxobutanoate) (EC 1.2.1.25), encoded by k141_5_16 or (k141_1188_90 and k141_5_16) or (k141_558_25 and k141_5_16) or (k141_1188_90 and k141_5_16 and k141_5_17).
- (S)-3-Methyl-2-oxopentanoate + CoA + NAD+ -> 2-Methylbutanoyl-CoA + CO2 + NADH in the cytosol. 2-oxoisovalerate dehydrogenase (acylating; 3-methyl-2-oxopentanoate) (EC 1.2.1.25), encoded by k141_5_16 or (k141_1188_90 and k141_5_16) or (k141_558_25 and k141_5_16) or (k141_1188_90 and k141_5_16 and k141_5_17).

Genes: k141_290_1, k141_558_144, k141_558_145, k141_5_16, k141_1188_90, k141_558_25, k141_5_17